One subsystem of EMBL GEMs Ruminococcus flavefaciens XPD3002, a genome-scale metabolic model of Ruminococcus flavefaciens XPD3002: 3 reactions.
The model file names no subsystems; reactions are grouped by the subsystem or pathway that their identifiers have in BiGG, VMH, KEGG or MetaCyc, so a group may be only a fragment of its pathway.

- Catechol [extracellular space] <-> Catechol [periplasm]. Catechol transport via diffusion  extracellular to periplasm, no gene assigned.
- Maltohexaose [extracellular space] -> Maltohexaose [periplasm]. Maltohexaose transport via diffusion (extracellular to periplasm) irreversible, no gene assigned.
- Nitrogen [extracellular space] <-> Nitrogen [periplasm]. Nitrogen exchange, diffusion (extra-organism to periplasm), no gene assigned.

Subsystem: Transport, Outer Membrane